One subsystem of Lactobacillus helveticus CIRM-BIA 103 (Tjmoutinho/Lactobacillus), a genome-scale metabolic model of Lactobacillus helveticus: 93 reactions and 52 genes.
The model file names no subsystems; reactions are grouped by the subsystem or pathway that their identifiers have in BiGG, VMH, KEGG or MetaCyc, so a group may be only a fragment of its pathway.

- H2O [cytosol] + ATP [cytosol] + L-methionine R-oxide [extracellular] → ADP [cytosol] + Phosphate [cytosol] + H+ [cytosol] + L-methionine R-oxide [cytosol]. L-methionine R-oxide transport via ABC system, encoded by 1226332_._3_._peg_._1526 and 1226332_._3_._peg_._1528.
- H2O [cytosol] + ATP [cytosol] + Pb [cytosol] → ADP [cytosol] + Phosphate [cytosol] + H+ [cytosol] + Pb [extracellular]. Lead (Pb+2) ABC transporter, encoded by 1226332_._3_._peg_._1246 or 1226332_._3_._peg_._422.
- Glycine [extracellular] + H+ [extracellular] ⇌ Glycine [cytosol] + H+ [cytosol]. glycine transport in/out via proton symport (EC 2.A.3.1.-), encoded by 1226332_._3_._peg_._1233 or 1226332_._3_._peg_._1782.
- H2O [cytosol] + ATP [cytosol] + L-alanylglycine [extracellular] → ADP [cytosol] + Phosphate [cytosol] + H+ [cytosol] + L-alanylglycine [cytosol]. oligopeptide-transporting ATPase (EC 3.6.3.23, 3.A.1.5.-), encoded by (1226332_._3_._peg_._1212 or 1226332_._3_._peg_._1820) or (1226332_._3_._peg_._1210 or 1226332_._3_._peg_._1818) or (1226332_._3_._peg_._1213 or 1226332_._3_._peg_._1819) or (1226332_._3_._peg_._1208 or 1226332_._3_._peg_._1209 or 1226332_._3_._peg_._1348 or 1226332_._3_._peg_._1814 or 1226332_._3_._peg_._1815 or 1226332_._3_._peg_._1867).
- H2O [cytosol] + ATP [cytosol] + ala-L-Thr-L [extracellular] → ADP [cytosol] + Phosphate [cytosol] + H+ [cytosol] + ala-L-Thr-L [cytosol]. Dipeptide transport via ABC system (ala-thr) (EC 3.A.1.5.-), encoded by (1226332_._3_._peg_._1212 or 1226332_._3_._peg_._1820) or (1226332_._3_._peg_._1210 or 1226332_._3_._peg_._1818) or (1226332_._3_._peg_._1213 or 1226332_._3_._peg_._1819) or (1226332_._3_._peg_._1208 or 1226332_._3_._peg_._1209 or 1226332_._3_._peg_._1348 or 1226332_._3_._peg_._1814 or 1226332_._3_._peg_._1815 or 1226332_._3_._peg_._1867).
- H2O [cytosol] + ATP [cytosol] + ala-L-glu-L [extracellular] → ADP [cytosol] + Phosphate [cytosol] + H+ [cytosol] + ala-L-glu-L [cytosol]. Dipeptide transport via ABC system (ala-glu) (EC 3.A.1.5.-), encoded by (1226332_._3_._peg_._1212 or 1226332_._3_._peg_._1820) or (1226332_._3_._peg_._1210 or 1226332_._3_._peg_._1818) or (1226332_._3_._peg_._1213 or 1226332_._3_._peg_._1819) or (1226332_._3_._peg_._1208 or 1226332_._3_._peg_._1209 or 1226332_._3_._peg_._1348 or 1226332_._3_._peg_._1814 or 1226332_._3_._peg_._1815 or 1226332_._3_._peg_._1867).
- Phosphoenolpyruvate [cytosol] + Salicin [extracellular] ⇌ Pyruvate [cytosol] + Salicin-6P [cytosol]. salicin transport via PEP:Pyr PTS, encoded by 1226332_._3_._peg_._2011 and 1226332_._3_._peg_._380 and 1226332_._3_._peg_._380 and 1226332_._3_._peg_._380.
- Phosphoenolpyruvate [cytosol] + GLUM [extracellular] ⇌ Pyruvate [cytosol] + D-Glucosamine phosphate [cytosol]. D-glucosamine transport via PEP:Pyr PTS, encoded by 1226332_._3_._peg_._2011.
- Phosphoenolpyruvate [cytosol] + D-Fructose [extracellular] ⇌ Pyruvate [cytosol] + D-fructose-1-phosphate [cytosol]. D-fructose transport via PEP:Pyr PTS, encoded by 1226332_._3_._peg_._1427 and 1226332_._3_._peg_._1427 and 1226332_._3_._peg_._1427 and 1226332_._3_._peg_._2011.
- Phosphoenolpyruvate [cytosol] + D-Mannitol [extracellular] ⇌ Pyruvate [cytosol] + D-mannitol-1-phosphate [cytosol]. mannitol transport via PEP:Pyr PTS, encoded by 1226332_._3_._peg_._2011.
- Phosphoenolpyruvate [cytosol] + Maltose [extracellular] ⇌ Pyruvate [cytosol] + maltose-6-phosphate [cytosol]. maltose transport via PEP:Pyr PTS, encoded by 1226332_._3_._peg_._2011.
- Phosphoenolpyruvate [cytosol] + Sucrose [extracellular] ⇌ Pyruvate [cytosol] + 6-Phosphosucrose [cytosol]. sucrose transport via PEP:Pyr PTS, encoded by 1226332_._3_._peg_._1580 and 1226332_._3_._peg_._1580 and 1226332_._3_._peg_._2011.
- Phosphoenolpyruvate [cytosol] + Dulcose [extracellular] ⇌ Pyruvate [cytosol] + Galactitol 1-phosphate [cytosol]. Galactitol transport via PEP:Pyr PTS, encoded by 1226332_._3_._peg_._2011.
- Phosphoenolpyruvate [cytosol] + N-Acetyl-D-glucosamine [extracellular] ⇌ Pyruvate [cytosol] + N-Acetyl-D-glucosamine 6-phosphate [cytosol]. N-Acetyl-D-glucosamine transport via PEP:Pyr PTS, encoded by 1226332_._3_._peg_._2011.
- Phosphoenolpyruvate [cytosol] + Ursin [extracellular] ⇌ Pyruvate [cytosol] + Arbutin-6P [cytosol]. arbutin transport via PEP:Pyr PTS, encoded by 1226332_._3_._peg_._2011 and 1226332_._3_._peg_._380 and 1226332_._3_._peg_._380 and 1226332_._3_._peg_._380.
- Phosphoenolpyruvate [cytosol] + Sorbitol [extracellular] ⇌ Pyruvate [cytosol] + Sorbitol 6-phosphate [cytosol]. D-sorbitol transport via PEP:Pyr PTS, encoded by 1226332_._3_._peg_._2011.
- Phosphoenolpyruvate [cytosol] + D-Mannose [extracellular] ⇌ Pyruvate [cytosol] + D-mannose-6-phosphate [cytosol]. D-mannose transport via PEP:Pyr PTS, encoded by 1226332_._3_._peg_._1237 or (1226332_._3_._peg_._1238 and 1226332_._3_._peg_._1239 and 1226332_._3_._peg_._1239 and 1226332_._3_._peg_._2011).
- D-Glucose [extracellular] + Phosphoenolpyruvate [cytosol] ⇌ Pyruvate [cytosol] + D-glucose-6-phosphate [cytosol]. D-glucose transport via PEP:Pyr PTS, encoded by 1226332_._3_._peg_._2011.
- Phosphoenolpyruvate [cytosol] + TRHL [extracellular] ⇌ Pyruvate [cytosol] + Trehalose 6-phosphate [cytosol]. trehalose transport via PEP:Pyr PTS, encoded by 1226332_._3_._peg_._2011 and 1226332_._3_._peg_._59 and 1226332_._3_._peg_._59.
- Phosphoenolpyruvate [cytosol] + CELB [extracellular] ⇌ Pyruvate [cytosol] + cellobiose 6-phoshate [cytosol]. cellobiose transport via PEP:Pyr PTS, encoded by 1226332_._3_._peg_._1686 or 1226332_._3_._peg_._2073 or 1226332_._3_._peg_._918.
- H2O [cytosol] + ATP [cytosol] + Cd2+ [cytosol] → ADP [cytosol] + Phosphate [cytosol] + H+ [cytosol] + Cd2+ [extracellular]. Cadmium-translocating P-type ATPase (EC 3.6.3.3, 3.6.3.46, 3.A.3.-.-), encoded by 1226332_._3_._peg_._1246 or 1226332_._3_._peg_._422.
- H2O [cytosol] + ATP [cytosol] + Glycerol-3-phosphate [extracellular] → ADP [cytosol] + Phosphate [cytosol] + H+ [cytosol] + Glycerol-3-phosphate [cytosol]. ATP phosphohydrolase (glycerol-3-phosphate-importing) (EC 3.6.3.20, 7.6.2.j), encoded by 1226332_._3_._peg_._1 or 1226332_._3_._peg_._3.
- H2O [cytosol] → H2O [extracellular]. H2Ot5, no gene assigned.
- H2O [cytosol] + ATP [cytosol] + Cys-Gly [extracellular] → ADP [cytosol] + Phosphate [cytosol] + H+ [cytosol] + Cys-Gly [cytosol]. oligopeptide-transporting ATPase (EC 3.6.3.23, 3.A.1.5.-), encoded by (1226332_._3_._peg_._1212 or 1226332_._3_._peg_._1820) or (1226332_._3_._peg_._1210 or 1226332_._3_._peg_._1818) or (1226332_._3_._peg_._1213 or 1226332_._3_._peg_._1819) or (1226332_._3_._peg_._1208 or 1226332_._3_._peg_._1209 or 1226332_._3_._peg_._1348 or 1226332_._3_._peg_._1814 or 1226332_._3_._peg_._1815 or 1226332_._3_._peg_._1867).
- NH3 [extracellular] ⇌ NH3 [cytosol]. Ammonia transport via diffusion, encoded by 1226332_._3_._peg_._1533.
- H2O [cytosol] + ATP [cytosol] + Gly-Met [extracellular] → ADP [cytosol] + Phosphate [cytosol] + H+ [cytosol] + Gly-Met [cytosol]. oligopeptide-transporting ATPase (EC 3.6.3.23, 3.A.1.5.-), encoded by (1226332_._3_._peg_._1212 or 1226332_._3_._peg_._1820) or (1226332_._3_._peg_._1210 or 1226332_._3_._peg_._1818) or (1226332_._3_._peg_._1213 or 1226332_._3_._peg_._1819) or (1226332_._3_._peg_._1208 or 1226332_._3_._peg_._1209 or 1226332_._3_._peg_._1348 or 1226332_._3_._peg_._1814 or 1226332_._3_._peg_._1815 or 1226332_._3_._peg_._1867).
- H2O [cytosol] + ATP [cytosol] + Phosphate [extracellular] ⇌ ADP [cytosol] + 2 Phosphate [cytosol] + H+ [cytosol]. phosphate-transporting ATPase (EC 3.6.3.27, 3.A.1.7.-, 7.3.2.1), encoded by (1226332_._3_._peg_._1990 or 1226332_._3_._peg_._1991) and 1226332_._3_._peg_._1992 and 1226332_._3_._peg_._1993 and 1226332_._3_._peg_._1994.
- H2O [cytosol] + ATP [cytosol] + L-Methionine [extracellular] → ADP [cytosol] + Phosphate [cytosol] + L-Methionine [cytosol] + H+ [cytosol]. nonpolar-amino-acid-transporting ATPase (EC 3.6.3.22), encoded by 1226332_._3_._peg_._1526 and 1226332_._3_._peg_._1528.
- H2O [cytosol] + ATP [cytosol] + Zn2+ [extracellular] → ADP [cytosol] + Phosphate [cytosol] + Zn2+ [cytosol] + H+ [cytosol]. zinc transport via ABC system (EC 3.A.1.15.-, 7.2.2.s), encoded by 1226332_._3_._peg_._1423.
- H2O [cytosol] + ATP [cytosol] + ala-L-asp-L [extracellular] → ADP [cytosol] + Phosphate [cytosol] + H+ [cytosol] + ala-L-asp-L [cytosol]. oligopeptide-transporting ATPase (EC 3.6.3.23, 3.A.1.5.-), encoded by (1226332_._3_._peg_._1212 or 1226332_._3_._peg_._1820) or (1226332_._3_._peg_._1210 or 1226332_._3_._peg_._1818) or (1226332_._3_._peg_._1213 or 1226332_._3_._peg_._1819) or (1226332_._3_._peg_._1208 or 1226332_._3_._peg_._1209 or 1226332_._3_._peg_._1348 or 1226332_._3_._peg_._1814 or 1226332_._3_._peg_._1815 or 1226332_._3_._peg_._1867).
- H2O [cytosol] + ATP [cytosol] + Gly-Phe [extracellular] → ADP [cytosol] + Phosphate [cytosol] + H+ [cytosol] + Gly-Phe [cytosol]. Gly-Phe ABC transporters (EC 3.A.1.5.-), encoded by (1226332_._3_._peg_._1212 or 1226332_._3_._peg_._1820) or (1226332_._3_._peg_._1210 or 1226332_._3_._peg_._1818) or (1226332_._3_._peg_._1213 or 1226332_._3_._peg_._1819) or (1226332_._3_._peg_._1208 or 1226332_._3_._peg_._1209 or 1226332_._3_._peg_._1348 or 1226332_._3_._peg_._1814 or 1226332_._3_._peg_._1815 or 1226332_._3_._peg_._1867).
- H+ [extracellular] + D-Serine [extracellular] ⇌ H+ [cytosol] + D-Serine [cytosol]. D-serine transport via proton symport (EC 2.A.3.1.-), encoded by 1226332_._3_._peg_._1233 or 1226332_._3_._peg_._1782.
- L-Serine [extracellular] + H+ [extracellular] ⇌ L-Serine [cytosol] + H+ [cytosol]. SERt2 (EC 2.A.42.-.-), encoded by 1226332_._3_._peg_._1233 or 1226332_._3_._peg_._1782.
- H2O [cytosol] + ATP [cytosol] + D-Methionine [extracellular] → ADP [cytosol] + Phosphate [cytosol] + H+ [cytosol] + D-Methionine [cytosol]. D-methionine transport via ABC system (EC 7.4.2.j), encoded by 1226332_._3_._peg_._1526 and 1226332_._3_._peg_._1528.
- H2O [cytosol] + ATP [cytosol] + Gly-Cys [extracellular] → ADP [cytosol] + Phosphate [cytosol] + H+ [cytosol] + Gly-Cys [cytosol]. Gly-Cys ABC transporters (EC 3.A.1.5.-), encoded by (1226332_._3_._peg_._1212 or 1226332_._3_._peg_._1820) or (1226332_._3_._peg_._1210 or 1226332_._3_._peg_._1818) or (1226332_._3_._peg_._1213 or 1226332_._3_._peg_._1819) or (1226332_._3_._peg_._1208 or 1226332_._3_._peg_._1209 or 1226332_._3_._peg_._1348 or 1226332_._3_._peg_._1814 or 1226332_._3_._peg_._1815 or 1226332_._3_._peg_._1867).
- H+ [extracellular] + XAN [extracellular] ⇌ H+ [cytosol] + XAN [cytosol]. Xanthine ion-coupled transport (EC 2.A.40.-.-), encoded by 1226332_._3_._peg_._1373.
- H2O [cytosol] + ATP [cytosol] + Gly-Gln [extracellular] → ADP [cytosol] + Phosphate [cytosol] + H+ [cytosol] + Gly-Gln [cytosol]. oligopeptide-transporting ATPase (EC 3.6.3.23, 3.A.1.5.-), encoded by (1226332_._3_._peg_._1212 or 1226332_._3_._peg_._1820) or (1226332_._3_._peg_._1210 or 1226332_._3_._peg_._1818) or (1226332_._3_._peg_._1213 or 1226332_._3_._peg_._1819) or (1226332_._3_._peg_._1208 or 1226332_._3_._peg_._1209 or 1226332_._3_._peg_._1348 or 1226332_._3_._peg_._1814 or 1226332_._3_._peg_._1815 or 1226332_._3_._peg_._1867).
- H+ [extracellular] + Riboflavin [extracellular] ⇌ H+ [cytosol] + Riboflavin [cytosol]. riboflavin transport in via proton symport, encoded by 1226332_._3_._peg_._691.
- H2O [cytosol] + ATP [cytosol] + Amylotriose [extracellular] → ADP [cytosol] + Phosphate [cytosol] + H+ [cytosol] + Amylotriose [cytosol]. ATP phosphohydrolase (disaccharide-importing) (EC 3.6.3.18), encoded by 1226332_._3_._peg_._1136.
- H+ [extracellular] + D-Alanine [extracellular] ⇌ H+ [cytosol] + D-Alanine [cytosol]. D-alanine transport via proton symport (EC 2.A.3.1.-), encoded by (1226332_._3_._peg_._1233 or 1226332_._3_._peg_._1782) or (1226332_._3_._peg_._1233 or 1226332_._3_._peg_._1782).
- H2O [cytosol] + ATP [cytosol] + Maltose [extracellular] → ADP [cytosol] + Phosphate [cytosol] + H+ [cytosol] + Maltose [cytosol]. Maltose-ABC transport (EC 3.6.3.18, 3.6.3.19, 3.A.1.1.-), encoded by 1226332_._3_._peg_._1136.
- H2O [cytosol] + ATP [cytosol] + Gly-Tyr [extracellular] → ADP [cytosol] + Phosphate [cytosol] + H+ [cytosol] + Gly-Tyr [cytosol]. Gly-Try ABC transporters (EC 3.A.1.5.-), encoded by (1226332_._3_._peg_._1212 or 1226332_._3_._peg_._1820) or (1226332_._3_._peg_._1210 or 1226332_._3_._peg_._1818) or (1226332_._3_._peg_._1213 or 1226332_._3_._peg_._1819) or (1226332_._3_._peg_._1208 or 1226332_._3_._peg_._1209 or 1226332_._3_._peg_._1348 or 1226332_._3_._peg_._1814 or 1226332_._3_._peg_._1815 or 1226332_._3_._peg_._1867).
- H2O [cytosol] + ATP [cytosol] + fe3 [extracellular] → ADP [cytosol] + Phosphate [cytosol] + H+ [cytosol] + fe3 [cytosol]. ATP phosphohydrolase (ferric-ion-transporting) (EC 3.6.3.30, 7.2.2.e), no gene assigned.
- H+ [cytosol] + Na+ [extracellular] ⇌ H+ [extracellular] + Na+ [cytosol]. Proton sodium antiport, encoded by 1226332_._3_._peg_._566 or 1226332_._3_._peg_._566.
- Co2+ [cytosol] ⇌ Co2+ [extracellular]. cobalt transport in/out via permease (no H+), encoded by 1226332_._3_._peg_._6.
- H2O [cytosol] + ATP [cytosol] + L-Methionine S-oxide [extracellular] → ADP [cytosol] + Phosphate [cytosol] + H+ [cytosol] + L-Methionine S-oxide [cytosol]. L-methionine S-oxide transport via ABC system, encoded by 1226332_._3_._peg_._1526 and 1226332_._3_._peg_._1528.
- H2O [cytosol] + ATP [cytosol] + Hg2+ [cytosol] → ADP [cytosol] + Phosphate [cytosol] + H+ [cytosol] + Hg2+ [extracellular]. Mercury (Hg+2) ABC transporter, encoded by 1226332_._3_._peg_._1246 or 1226332_._3_._peg_._422.
- H2O [cytosol] + ATP [cytosol] + Ala-Leu [extracellular] → ADP [cytosol] + Phosphate [cytosol] + H+ [cytosol] + Ala-Leu [cytosol]. oligopeptide-transporting ATPase (EC 3.6.3.23, 3.A.1.5.-), encoded by (1226332_._3_._peg_._1212 or 1226332_._3_._peg_._1820) or (1226332_._3_._peg_._1210 or 1226332_._3_._peg_._1818) or (1226332_._3_._peg_._1213 or 1226332_._3_._peg_._1819) or (1226332_._3_._peg_._1208 or 1226332_._3_._peg_._1209 or 1226332_._3_._peg_._1348 or 1226332_._3_._peg_._1814 or 1226332_._3_._peg_._1815 or 1226332_._3_._peg_._1867).
- H2O [cytosol] + ATP [cytosol] + gly-asp-L [extracellular] → ADP [cytosol] + Phosphate [cytosol] + H+ [cytosol] + gly-asp-L [cytosol]. oligopeptide-transporting ATPase (EC 3.6.3.23), encoded by (1226332_._3_._peg_._1212 or 1226332_._3_._peg_._1820) or (1226332_._3_._peg_._1210 or 1226332_._3_._peg_._1818) or (1226332_._3_._peg_._1213 or 1226332_._3_._peg_._1819) or (1226332_._3_._peg_._1208 or 1226332_._3_._peg_._1209 or 1226332_._3_._peg_._1348 or 1226332_._3_._peg_._1814 or 1226332_._3_._peg_._1815 or 1226332_._3_._peg_._1867).
- H+ [extracellular] + HYXN [extracellular] ⇌ H+ [cytosol] + HYXN [cytosol]. Hypoxanthine ion-coupled transport, encoded by 1226332_._3_._peg_._1487 or 1226332_._3_._peg_._1505 or 1226332_._3_._peg_._417.
- H2O [cytosol] + ATP [cytosol] + gly-pro-L [extracellular] → ADP [cytosol] + Phosphate [cytosol] + H+ [cytosol] + gly-pro-L [cytosol]. Dipeptide transport via ABC system (gly-pro-L) (EC 3.A.1.5.-), encoded by (1226332_._3_._peg_._1212 or 1226332_._3_._peg_._1820) or (1226332_._3_._peg_._1210 or 1226332_._3_._peg_._1818) or (1226332_._3_._peg_._1213 or 1226332_._3_._peg_._1819) or (1226332_._3_._peg_._1208 or 1226332_._3_._peg_._1209 or 1226332_._3_._peg_._1348 or 1226332_._3_._peg_._1814 or 1226332_._3_._peg_._1815 or 1226332_._3_._peg_._1867).
- H2O [cytosol] + ATP [cytosol] + Maltohexaose [extracellular] → ADP [cytosol] + Phosphate [cytosol] + H+ [cytosol] + Maltohexaose [cytosol]. maltohexaose transport via ABC system, encoded by 1226332_._3_._peg_._1136.
- H2O [cytosol] + ATP [cytosol] + Gly-Leu [extracellular] → ADP [cytosol] + Phosphate [cytosol] + H+ [cytosol] + Gly-Leu [cytosol]. Gly-Leu ABC transporters (EC 3.A.1.5.-), encoded by (1226332_._3_._peg_._1212 or 1226332_._3_._peg_._1820) or (1226332_._3_._peg_._1210 or 1226332_._3_._peg_._1818) or (1226332_._3_._peg_._1213 or 1226332_._3_._peg_._1819) or (1226332_._3_._peg_._1208 or 1226332_._3_._peg_._1209 or 1226332_._3_._peg_._1348 or 1226332_._3_._peg_._1814 or 1226332_._3_._peg_._1815 or 1226332_._3_._peg_._1867).
- H2O [cytosol] + ATP [cytosol] + BIOT [extracellular] → ADP [cytosol] + Phosphate [cytosol] + H+ [cytosol] + BIOT [cytosol]. Biotin ABC transporter, encoded by 1226332_._3_._peg_._143.
- O2 [extracellular] ⇌ O2 [cytosol]. O2 transport via diffusion, no gene assigned.
- H2O [cytosol] + ATP [cytosol] + gly-glu-L [extracellular] → ADP [cytosol] + Phosphate [cytosol] + H+ [cytosol] + gly-glu-L [cytosol]. Dipeptide transport via ABC system (gly-glu), encoded by (1226332_._3_._peg_._1212 or 1226332_._3_._peg_._1820) or (1226332_._3_._peg_._1210 or 1226332_._3_._peg_._1818) or (1226332_._3_._peg_._1213 or 1226332_._3_._peg_._1819) or (1226332_._3_._peg_._1208 or 1226332_._3_._peg_._1209 or 1226332_._3_._peg_._1348 or 1226332_._3_._peg_._1814 or 1226332_._3_._peg_._1815 or 1226332_._3_._peg_._1867).
- H2O [cytosol] + ATP [cytosol] + Ala-Gln [extracellular] → ADP [cytosol] + Phosphate [cytosol] + H+ [cytosol] + Ala-Gln [cytosol]. oligopeptide-transporting ATPase (EC 3.6.3.23, 3.A.1.5.-), encoded by (1226332_._3_._peg_._1212 or 1226332_._3_._peg_._1820) or (1226332_._3_._peg_._1210 or 1226332_._3_._peg_._1818) or (1226332_._3_._peg_._1213 or 1226332_._3_._peg_._1819) or (1226332_._3_._peg_._1208 or 1226332_._3_._peg_._1209 or 1226332_._3_._peg_._1348 or 1226332_._3_._peg_._1814 or 1226332_._3_._peg_._1815 or 1226332_._3_._peg_._1867).
- H+ [extracellular] + Uracil [extracellular] ⇌ H+ [cytosol] + Uracil [cytosol]. Uracil permease (EC 2.A.40.-.-), encoded by 1226332_._3_._peg_._1611.
- H2O [cytosol] + ATP [cytosol] + L-Glutamine [extracellular] → ADP [cytosol] + Phosphate [cytosol] + L-Glutamine [cytosol] + H+ [cytosol]. ATP phosphohydrolase (polar-amino-acid-importing) (EC 3.6.3.21, 7.4.2.1), encoded by 1226332_._3_._peg_._1625.
- H2O [cytosol] + ATP [cytosol] + met-L-ala-L [extracellular] → ADP [cytosol] + Phosphate [cytosol] + H+ [cytosol] + met-L-ala-L [cytosol]. Dipeptide transport via ABC system (met-ala) (EC 3.A.1.5.-), encoded by (1226332_._3_._peg_._1212 or 1226332_._3_._peg_._1820) or (1226332_._3_._peg_._1210 or 1226332_._3_._peg_._1818) or (1226332_._3_._peg_._1213 or 1226332_._3_._peg_._1819) or (1226332_._3_._peg_._1208 or 1226332_._3_._peg_._1209 or 1226332_._3_._peg_._1348 or 1226332_._3_._peg_._1814 or 1226332_._3_._peg_._1815 or 1226332_._3_._peg_._1867).
- H2O [cytosol] + ATP [cytosol] + gly-asn-L [extracellular] → ADP [cytosol] + Phosphate [cytosol] + H+ [cytosol] + gly-asn-L [cytosol]. Dipeptide transport via ABC system (gly-asn) (EC 3.A.1.5.-), encoded by (1226332_._3_._peg_._1212 or 1226332_._3_._peg_._1820) or (1226332_._3_._peg_._1210 or 1226332_._3_._peg_._1818) or (1226332_._3_._peg_._1213 or 1226332_._3_._peg_._1819) or (1226332_._3_._peg_._1208 or 1226332_._3_._peg_._1209 or 1226332_._3_._peg_._1348 or 1226332_._3_._peg_._1814 or 1226332_._3_._peg_._1815 or 1226332_._3_._peg_._1867).
- K+ [extracellular] ⇌ K+ [cytosol]. Potassium uptake (EC 1.A.1.-.-), encoded by 1226332_._3_._peg_._1174.
- H2O [cytosol] + ATP [cytosol] + Ala-His [extracellular] → ADP [cytosol] + Phosphate [cytosol] + H+ [cytosol] + Ala-His [cytosol]. oligopeptide-transporting ATPase (EC 3.6.3.23, 3.A.1.5.-), encoded by (1226332_._3_._peg_._1212 or 1226332_._3_._peg_._1820) or (1226332_._3_._peg_._1210 or 1226332_._3_._peg_._1818) or (1226332_._3_._peg_._1213 or 1226332_._3_._peg_._1819) or (1226332_._3_._peg_._1208 or 1226332_._3_._peg_._1209 or 1226332_._3_._peg_._1348 or 1226332_._3_._peg_._1814 or 1226332_._3_._peg_._1815 or 1226332_._3_._peg_._1867).
- H2O [cytosol] + ATP [cytosol] + Thiamin [extracellular] → ADP [cytosol] + Phosphate [cytosol] + H+ [cytosol] + Thiamin [cytosol]. thiamine transport via ABC system (EC 7.6.2.p), encoded by 1226332_._3_._peg_._523 and 1226332_._3_._peg_._524.
- CO2 [extracellular] ⇌ CO2 [cytosol]. CO2 transporter via diffusion, no gene assigned.
- H2O [cytosol] + ATP [cytosol] + Putrescine [extracellular] → ADP [cytosol] + Phosphate [cytosol] + H+ [cytosol] + Putrescine [cytosol]. putrescine transport via ABC system (EC 3.6.3.31), no gene assigned.
- H2O [cytosol] + ATP [cytosol] + Spermidine [extracellular] → ADP [cytosol] + Phosphate [cytosol] + H+ [cytosol] + Spermidine [cytosol]. spermidine transport via ABC system (EC 3.6.3.31), no gene assigned.
- H2O [cytosol] + ATP [cytosol] + L-Valine [extracellular] → ADP [cytosol] + Phosphate [cytosol] + H+ [cytosol] + L-Valine [cytosol]. nonpolar-amino-acid-transporting ATPase (EC 3.6.3.22), no gene assigned.
- H+ [extracellular] + Adenosine [extracellular] → H+ [cytosol] + Adenosine [cytosol]. ADNt2r, no gene assigned.
- H+ [extracellular] + Folate [extracellular] → H+ [cytosol] + Folate [cytosol]. folate transport via proton simport, no gene assigned.
- Menaquinone 7 [extracellular] → Menaquinone 7 [cytosol]. Menaquinone transport, no gene assigned.
- 2 H+ [extracellular] + Dephospho-CoA [extracellular] → 2 H+ [cytosol] + Dephospho-CoA [cytosol]. Dephospho-CoA transporter, no gene assigned.
- L-Tryptophan [extracellular] + H+ [extracellular] → L-Tryptophan [cytosol] + H+ [cytosol]. L-tryptophan transport in via proton symport (EC 2.A.3.1.-), no gene assigned.
- H2O [cytosol] + ATP [cytosol] + L-Isoleucine [extracellular] → ADP [cytosol] + Phosphate [cytosol] + H+ [cytosol] + L-Isoleucine [cytosol]. nonpolar-amino-acid-transporting ATPase (EC 3.6.3.22), no gene assigned.
- CoA [extracellular] → CoA [cytosol]. CoA transporter, no gene assigned.
- H2O [cytosol] + ATP [cytosol] + L-Lysine [extracellular] → ADP [cytosol] + Phosphate [cytosol] + L-Lysine [cytosol] + H+ [cytosol]. ATP phosphohydrolase (polar-amino-acid-importing) (EC 3.6.3.21), no gene assigned.
- H2O [cytosol] + ATP [cytosol] + L-Arginine [extracellular] → ADP [cytosol] + Phosphate [cytosol] + L-Arginine [cytosol] + H+ [cytosol]. ATP phosphohydrolase (polar-amino-acid-importing) (EC 3.6.3.21, 3.A.1.3.-), no gene assigned.
- NAD [cytosol] + 2.8 H+ [extracellular] + 2-Demethylmenaquinol 8 [cytosol] → NADH [cytosol] + 3.8 H+ [cytosol] + 2-Demethylmenaquinone 8 [cytosol]. NADH dehydrogenase (demethylmenaquinone-8 & 2.8 protons) (EC 1.6.5.3), no gene assigned.
- Ca2+ [extracellular] + H+ [cytosol] → Ca2+ [cytosol] + H+ [extracellular]. calcium transport in/out via proton antiporter (EC 2.A.19.-.-), no gene assigned.
- H+ [extracellular] + ocdca [extracellular] → H+ [cytosol] + ocdca [cytosol]. Octadecanoate transport via proton symport, no gene assigned.
- H2O [cytosol] + ATP [cytosol] + Cobinamide [extracellular] → ADP [cytosol] + Phosphate [cytosol] + H+ [cytosol] + Cobinamide [cytosol]. Cobinamide transport via ABC system (EC 7.6.2.g), no gene assigned.
- H2O [cytosol] + ATP [cytosol] + meso-2,6-Diaminopimelate [extracellular] → ADP [cytosol] + Phosphate [cytosol] + H+ [cytosol] + meso-2,6-Diaminopimelate [cytosol]. M-diaminopimelic acid ABC transport (EC 7.4.2.-), no gene assigned.
- Sulfate [extracellular] + H+ [extracellular] → Sulfate [cytosol] + H+ [cytosol]. sulfate transport in via proton symport (EC 2.A.53.-.-), no gene assigned.
- NADP [extracellular] → NADP [cytosol]. NADP transporter, no gene assigned.
- Cl- [extracellular] → Cl- [cytosol]. chlorideion transport out via diffusion, no gene assigned.
- H2O [cytosol] + ATP [cytosol] + Heme [extracellular] → ADP [cytosol] + Phosphate [cytosol] + Heme [cytosol] + H+ [cytosol]. Heme transport via ABC system, no gene assigned.
- dGTP [extracellular] → dGTP [cytosol]. Dinucleoside transport (dGTP), no gene assigned.
- Mn2+ [extracellular] + H+ [extracellular] → Mn2+ [cytosol] + H+ [cytosol]. manganese transport in via proton symport (EC 2.A.55.-.-), no gene assigned.
- GTP [extracellular] → GTP [cytosol]. Nucleoside transport (GTP), no gene assigned.
- H2O [cytosol] + ATP [cytosol] + Cu2+ [extracellular] → ADP [cytosol] + Phosphate [cytosol] + Cu2+ [cytosol] + H+ [cytosol]. Copper transport via ABC system, encoded by 1226332_._3_._peg_._1246 or 1226332_._3_._peg_._422.
- H2O [cytosol] + ATP [cytosol] + Cu2+ [cytosol] → ADP [cytosol] + Phosphate [cytosol] + Cu2+ [extracellular] + H+ [cytosol]. Copper-transporting ATPase (EC 3.6.3.-, 3.6.3.4, 3.A.3.-.-), encoded by 1226332_._3_._peg_._1246 or 1226332_._3_._peg_._422.
- H2O [cytosol] + ATP [cytosol] + Mg [extracellular] → ADP [cytosol] + Phosphate [cytosol] + H+ [cytosol] + Mg [cytosol]. Mg2+-importing ATPase (EC 3.6.3.2, 7.2.2.m), no gene assigned.
- Mg [cytosol] ⇌ Mg [extracellular]. magnesium transport in/out via permease (no H+) (EC 1.A.35.-.-), encoded by 1226332_._3_._peg_._6.

Subsystem: Transport